Alanine, aspartate and glutamate metabolism in Prevotella intermedia
Subsystem of 28131.7 (emmamglass/Bacterial_Pathogens_GENRE_Database), a genome-scale metabolic model of Prevotella intermedia. It holds 10 reactions and 14 genes.
The model file names no subsystems; reactions are grouped by the subsystem or pathway that their identifiers have in BiGG, VMH, KEGG or MetaCyc, so a group may be only a fragment of its pathway.
Gene identifiers with a prefix, such as geh:HYN69_00885, appear to be sequence matches in KEGG and can belong to other species.

1. Alanine--Glyoxylate Aminotransferase, EC 2.6.1.44
   L-Alanine + Glyoxalate <-> Pyruvate + Glycine  (cytosol)
   Genes: geh:HYN69_00885

2. L-ASPARTATE-OXIDASE-RXN, EC 1.4.3.16, 1.4.3.2
   H2O + O2 + L-Aspartate -> Oxaloacetate + NH3 + H2O2  (cytosol)
   Genes: pit:PIN17_A1854

3. Glucosamine--Fructose-6-Phosphate Aminotransferase (Isomerizing), EC 2.6.1.16
   D-fructose-6-phosphate + L-Glutamine <-> D-Glucosamine phosphate + L-Glutamate  (cytosol)
   Genes: pit:PIN17_A1330

4. GOGAT, EC 1.4.1.13
   NADP + 2 L-Glutamate <-> NADPH + 2-Oxoglutarate + L-Glutamine + H+  (cytosol)
   Genes: pit:PIN17_A1472

5. Glutamate Dehydrogenase 2, EC 1.4.1.3, 1.4.1.4
   H2O + NADP + L-Glutamate <-> NADPH + NH3 + 2-Oxoglutarate + H+  (cytosol)
   Genes: pit:PIN17_A1472 or mbj:KQ51_01037 or pit:PIN17_A1094

6. GLUN, EC 3.5.1.2, 3.5.1.38, 6.3.5.4
   H2O + L-Glutamine -> NH3 + L-Glutamate  (cytosol)
   Genes: pit:PIN17_A1328 or haxi:HAALTHF_04080n or pit:PIN17_A1327 or ccn:H924_01520

7. Glutamate-Ammonia Ligase, EC 6.3.1.2
   ATP + NH3 + L-Glutamate -> ADP + Phosphate + L-Glutamine + H+  (cytosol)
   Genes: pit:PIN17_A0326

8. ASNN, EC 3.5.1.1, 3.5.1.38
   H2O + L-Asparagine -> NH3 + L-Aspartate  (cytosol)
   Genes: pit:PIN17_A1332 or pit:PIN17_A0197

9. L-Aspartate ammonia-lyase, EC 3.5.1.38, 4.3.1.1
   L-Aspartate <-> NH3 + Fumarate  (cytosol)
   Genes: pit:PIN17_A0199

10. L-Aspartate:ammonia ligase (AMP-forming), EC 6.3.1.1, 6.3.5.4
   ATP + NH3 + L-Aspartate -> PPi + AMP + 2 H+ + L-Asparagine  (cytosol)